One subsystem of Path2Models BMID000000141172, a genome-scale metabolic model of Bacillus cereus (strain AH187): 2 reactions and 5 genes.
The model assigns no subsystems; reactions are grouped by the KEGG pathway of their KEGG reaction, so a group may be only a fragment of its pathway. Arrows are two-way because the pipeline did not curate directions.

1. L-Phenylalanine:2-oxoglutarate aminotransferase, EC 2.6.1.1, 2.6.1.24, 2.6.1.42, 2.6.1.5, 2.6.1.57, 2.6.1.58, 2.6.1.60, 2.6.1.7, 2.6.1.9
   2-oxoglutarate + L-phenylalanine <=> keto-phenylpyruvate + L-glutamate  (intracellular)
   Genes: BCAH187_A1681 or BCAH187_A3002 or BCAH187_A1712 or MetaCyc_GHXM_2898_MONOMER or MetaCyc_GHXM_1670_MONOMER

2. L-phenylalanine:pyruvate aminotransferase, EC 2.6.1.58
   pyruvate + L-phenylalanine <=> keto-phenylpyruvate + L-alanine zwitterion  (intracellular)
   Genes: BCAH187_A1681 or BCAH187_A1712 or BCAH187_A3002

Genes: BCAH187_A1681, BCAH187_A3002, BCAH187_A1712, MetaCyc_GHXM_2898_MONOMER, MetaCyc_GHXM_1670_MONOMER

Subsystem: Tropane, piperidine and pyridine alkaloid biosynthesis